Methylocystis_spSB2 (SergioBordel/ModelsMethanotrophs): Reactions with no subsystem (part 3 of 3)
Organism: an organism or community that the file does not name
377 reactions and 255 genes.

230. guanylate kinase (GMP:dATP)
   H+ + dATP + GMP <-> GDP + dADP  (cytosol_0)
   Genes: 6666666.375241.peg.514

231. rxn03282, EC 1.1.1.1
   NAD + 5beta-Cholestane-3alpha,7alpha,26-triol <-> NADH + H+ + 3alpha,7alpha-Dihydroxy-5beta-cholestan-26-al  (cytosol_0)
   Genes: 6666666.375241.peg.3682 or 6666666.375241.peg.3682

232. RNA transcription
   -> RNA transcription  (cytosol_0)
   Genes: 6666666.375241.peg.886 or 6666666.375241.peg.3152 or 6666666.375241.peg.1387 or 6666666.375241.peg.224 or 6666666.375241.peg.3151 or 6666666.375241.peg.856 or 6666666.375241.peg.3816

233. rxn02260, EC 3.1.2.4, 6.2.1.-
   ATP + CoA + H+ + Hydracrylic acid -> ADP + Phosphate + 3-Hydroxypropanoyl-CoA  (cytosol_0)
   Genes: 6666666.375241.peg.3357

234. Lysophospholipase L1 (2-acylglycerophosphotidate, n-C14:1) (periplasm), EC 3.1.1.5
   H2O + 1-tetradec-7-enoyl-sn-glycerol 3-phosphate -> 2 H+ + Glycerol-3-phosphate + tetradecenoate  (cytosol_0)

235. Ferrocytochrome-c:oxygen oxidoreductase, EC 1.7.2.1, 1.9.3.1
   O2 + 4 H+ + 4 Cytochrome c2+ -> 2 H2O + 4 Cytochrome c3+  (cytosol_0)
   Genes: 6666666.375241.peg.3082 or 6666666.375241.peg.258 or 6666666.375241.peg.263 or 6666666.375241.peg.259 or 6666666.375241.peg.1440 or 6666666.375241.peg.3082 or 6666666.375241.peg.258 or 6666666.375241.peg.3082 or 6666666.375241.peg.258 or 6666666.375241.peg.263 or 6666666.375241.peg.3082 or 6666666.375241.peg.258 or 6666666.375241.peg.263 or 6666666.375241.peg.3082 or 6666666.375241.peg.258 or 6666666.375241.peg.259 or 6666666.375241.peg.3083 or 6666666.375241.peg.259 or 6666666.375241.peg.1439 or 6666666.375241.peg.3083 or 6666666.375241.peg.263 or 6666666.375241.peg.259 or 6666666.375241.peg.1442 or 6666666.375241.peg.1441

236. CDP-diacylglycerol synthetase (n-C12:0), EC 2.7.7.41
   CTP + 1,2-didodecanoyl-sn-glycerol 3-phosphate <-> PPi + H+ + CDP-1,2-didodecanoylglycerol  (cytosol_0)
   Genes: 6666666.375241.peg.1579

237. Phosphatidylserine syntase (n-C12:0), EC 2.7.8.8
   L-Serine + CDP-1,2-didodecanoylglycerol -> CMP + 2 H+ + phosphatidylserine didodecanoyl  (cytosol_0)
   Genes: 6666666.375241.peg.622

238. Phosphatidylserine decarboxylase (n-C12:0), EC 4.1.1.65
   2 H+ + phosphatidylserine didodecanoyl <-> CO2 + phosphatidylethanolamine didodecanoyl  (cytosol_0)
   Genes: 6666666.375241.peg.621

239. thiol-containing-reductant:hydroperoxide oxidoreductase, EC 1.11.1.15
   2 RSH + ROOH <-> H2O + Alcohol + R-S-S-R  (cytosol_0)

240. aldehyde dehydrogenase (aminoacetaldehyde, NAD)
   H2O + NAD + Aminoacetaldehyde -> NADH + Glycine + 2 H+  (cytosol_0)
   Genes: 6666666.375241.peg.2783

241. aminopeptidase, EC 3.4.13.18
   H2O + Ala-Leu -> L-Alanine + L-Leucine  (cytosol_0)
   Genes: 6666666.375241.peg.2643 or 6666666.375241.peg.318 or 6666666.375241.peg.3930 or 6666666.375241.peg.1965 or 6666666.375241.peg.2753 or 6666666.375241.peg.369

242. 3-Hydroxy-L-glutamate 1-carboxy-lyase, EC 4.1.1.16
   H+ + 3-Hydroxy-L-glutamate <-> CO2 + GABOB  (cytosol_0)
   Genes: 6666666.375241.peg.2730 or 6666666.375241.peg.2730

243. Secondary_alcohol:NAD+ oxidoreductase, EC 1.1.1.1
   NAD + Secondary alcohol <-> NADH + H+ + Ketone  (cytosol_0)
   Genes: 6666666.375241.peg.3682 or 6666666.375241.peg.3682

244. FACOAL170(anteiso), EC 6.2.1.3
   ATP + CoA + fa12 -> PPi + AMP + fa12coa  (cytosol_0)

245. 2-octaprenyl-6-methoxyphenol hydroxylase
   O2 + 2-Octaprenyl-6-methoxyphenol -> H2O + 2-Octaprenyl-6-methoxy-1,4-benzoquinone  (cytosol_0)

246. Protein biosynthesis
   -> Protein biosynthesis  (cytosol_0)
   Genes: 6666666.375241.peg.895 or 6666666.375241.peg.3253 or 6666666.375241.peg.894 or 6666666.375241.peg.901 or 6666666.375241.peg.692 or 6666666.375241.peg.905 or 6666666.375241.peg.3536 or 6666666.375241.peg.3792 or 6666666.375241.peg.694 or 6666666.375241.peg.3043 or 6666666.375241.peg.3792 or 6666666.375241.peg.2219 or 6666666.375241.peg.3147 or 6666666.375241.peg.887 or 6666666.375241.peg.689 or 6666666.375241.peg.2263 or 6666666.375241.peg.2114 or 6666666.375241.peg.1365 or 6666666.375241.peg.2115 or 6666666.375241.peg.2212 or 6666666.375241.peg.780 or 6666666.375241.peg.1235 or 6666666.375241.peg.1236 or 6666666.375241.peg.779 or 6666666.375241.peg.899 or 6666666.375241.peg.888 or 6666666.375241.peg.2192 or 6666666.375241.peg.203 or 6666666.375241.peg.695 or 6666666.375241.peg.2688 or 6666666.375241.peg.1109 or 6666666.375241.peg.908 or 6666666.375241.peg.3391 or 6666666.375241.peg.893 or 6666666.375241.peg.3438 or 6666666.375241.peg.892 or 6666666.375241.peg.3233 or 6666666.375241.peg.1573 or 6666666.375241.peg.3776 or 6666666.375241.peg.2937 or 6666666.375241.peg.694 or 6666666.375241.peg.903 or 6666666.375241.peg.321 or 6666666.375241.peg.3149 or 6666666.375241.peg.3392 or 6666666.375241.peg.904 or 6666666.375241.peg.3537 or 6666666.375241.peg.694 or 6666666.375241.peg.350 or 6666666.375241.peg.2898 or 6666666.375241.peg.900 or 6666666.375241.peg.911 or 6666666.375241.peg.907 or 6666666.375241.peg.857 or 6666666.375241.peg.906 or 6666666.375241.peg.2151 or 6666666.375241.peg.896 or 6666666.375241.peg.2246 or 6666666.375241.peg.3145 or 6666666.375241.peg.1548 or 6666666.375241.peg.897 or 6666666.375241.peg.2182 or 6666666.375241.peg.909 or 6666666.375241.peg.441 or 6666666.375241.peg.3907 or 6666666.375241.peg.1083 or 6666666.375241.peg.3264 or 6666666.375241.peg.898 or 6666666.375241.peg.1337 or 6666666.375241.peg.322 or 6666666.375241.peg.902 or 6666666.375241.peg.912 or 6666666.375241.peg.910 or 6666666.375241.peg.3297 or 6666666.375241.peg.1240 or 6666666.375241.peg.2419 or 6666666.375241.peg.1082 or 6666666.375241.peg.1512

247. Gal beta1 3GalNAc beta1 4Gal beta1 4Glc beta1 1Cer galactohydrolase, EC 3.2.1.23
   H2O + GA1 <-> Galactose + GA2  (cytosol_0)

248. anteisopentadecanoyl-phosphatidate cytidylyltransferase, EC 2.7.7.41
   CTP + 1,2-dianteisopentadecanoyl-sn-glycerol 3-phosphate <-> PPi + H+ + CDP-1,2-dianteisopentadecanoylglycerol  (cytosol_0)
   Genes: 6666666.375241.peg.1579

249. anteisopentadecanoyl-CDPdiacylglycerol-serine O-phosphatidyltransferase, EC 2.7.8.8
   L-Serine + CDP-1,2-dianteisopentadecanoylglycerol -> CMP + 2 H+ + Dianteisopentadecanoylphosphatidylserine  (cytosol_0)
   Genes: 6666666.375241.peg.622

250. anteisopentadecanoyl-phosphatidylserine decarboxylase, EC 4.1.1.65
   2 H+ + Dianteisopentadecanoylphosphatidylserine <-> CO2 + Dianteisopentadecanoylphosphatidylethanolamine  (cytosol_0)
   Genes: 6666666.375241.peg.621

251. Lysophospholipase L2 (2-acylglycerophosphoglycerol, n-C14:1), EC 3.1.1.5
   H2O + 2-Acyl-sn-glycero-3-phosphoglycerol tetradec-7-enoyl -> H+ + Glycerophosphoglycerol + tetradecenoate  (cytosol_0)
   Genes: 6666666.375241.peg.1802

252. Adenosine 3 5 bisphosphate 3 phosphohydrolase, EC 3.1.3.7
   H2O + Adenosine 3-5-bisphosphate -> Phosphate + AMP  (cytosol_0)
   Genes: 6666666.375241.peg.868

253. UDPglucosamine 4-epimerase, EC 5.1.3.16
   UDP-glucosamine <-> UDP-galactosamine  (cytosol_0)

254. 3-Phospho-D-glyceroyl phosphate phosphohydrolase, EC 3.6.1.7
   H2O + 1,3-Bisphospho-D-glycerate -> Phosphate + H+ + 3-Phosphoglycerate  (cytosol_0)
   Genes: 6666666.375241.peg.1722

255. dTDP 4 oxo 2 6 dideoxy D glucose 5 epimerase, EC 5.1.3.-
   dTDP-4-oxo-2,6-dideoxy-alpha-D-glucose <-> dTDP-4-oxo-2,6-dideoxy-L-glucose  (cytosol_0)
   Genes: 6666666.375241.peg.3800

256. ATP:erythritol 4-phosphotransferase, EC 2.7.1.27
   ATP + Phycite <-> ADP + D-Erythritol 4-phosphate  (cytosol_0)

257. 3-Oxooctodecanoyl-ACP:malonyl-[acyl-carrier-protein] C-acyltransferase (decarboxylating), EC 2.3.1.0
   hexadecanoyl-acp + Malonyl-acyl-carrierprotein- -> CO2 + ACP + 3-Oxooctodecanoyl-ACP  (cytosol_0)
   Genes: 6666666.375241.peg.1646 or 6666666.375241.peg.846 or 6666666.375241.peg.334 or 6666666.375241.peg.1764 or 6666666.375241.peg.3673 or 6666666.375241.peg.519 or 6666666.375241.peg.1764 or 6666666.375241.peg.3673 or 6666666.375241.peg.519 or 6666666.375241.peg.1646 or 6666666.375241.peg.846 or 6666666.375241.peg.334 or 6666666.375241.peg.1764 or 6666666.375241.peg.3673 or 6666666.375241.peg.519

258. 3-Hydroxyoctodecanoyl-ACP:NADP+ oxidoreductase, EC 1.1.1.0
   NADPH + H+ + 3-Oxooctodecanoyl-ACP <-> NADP + 3-Hydroxyoctodecanoyl-ACP  (cytosol_0)
   Genes: 6666666.375241.peg.341 or 6666666.375241.peg.522 or 6666666.375241.peg.2714 or 6666666.375241.peg.2846 or 6666666.375241.peg.2880 or 6666666.375241.peg.341 or 6666666.375241.peg.522 or 6666666.375241.peg.2714 or 6666666.375241.peg.2846 or 6666666.375241.peg.2880 or 6666666.375241.peg.341 or 6666666.375241.peg.522 or 6666666.375241.peg.2714 or 6666666.375241.peg.2846 or 6666666.375241.peg.2880 or 6666666.375241.peg.341 or 6666666.375241.peg.522 or 6666666.375241.peg.2714 or 6666666.375241.peg.2846 or 6666666.375241.peg.2880

259. rxn04132
   H2O + 5-Hydroxyisourate -> CO2 + H+ + (R)-Allantoin  (cytosol_0)

260. Lysophospholipase L2 (2-acylglycerophosphoethanolamine, n-C14:1), EC 3.1.1.5
   H2O + 2-Acyl-sn-glycero-3-phosphoethanolamine tetradec-7-enoyl -> H+ + Glycerophosphoethanolamine + tetradecenoate  (cytosol_0)
   Genes: 6666666.375241.peg.1802

261. ATP:protein-L-histidine N(pi)-phosphotransferase, EC 2.7.13.1
   ATP + Protein histidine <-> ADP + H+ + Protein N-pros-phosphohistidine  (cytosol_0)
   Genes: 6666666.375241.peg.2170

262. FACOAL140(ISO), EC 6.2.1.3
   ATP + CoA + fa1 -> PPi + AMP + fa1coa  (cytosol_0)

263. Dimethylallyl-diphosphate:aspulvinone-E dimethylallyltransferase, EC 2.5.1.35
   2 DMAPP + Aspulvinone E <-> 2 PPi + 2 H+ + Aspulvinone H  (cytosol_0)
   Genes: 6666666.375241.peg.2023

264. 1-hexadec-7-enoyl-sn-glycerol 3-phosphate O-acyltransferase (n-C16:1), EC 2.3.1.51
   H+ + Hexadecenoyl-ACP + 1-hexadec-9-enoyl-sn-glycerol 3-phosphate -> ACP + 1,2-dihexadec-9-enoyl-sn-glycerol 3-phosphate  (cytosol_0)

265. CDP-diacylglycerol synthetase (n-C16:1), EC 2.7.7.41
   CTP + 1,2-dihexadec-9-enoyl-sn-glycerol 3-phosphate <-> PPi + H+ + CDP-1,2-dihexadec-9-enoylglycerol  (cytosol_0)
   Genes: 6666666.375241.peg.1579

266. Phosphatidylserine syntase (n-C16:1), EC 2.7.8.8
   L-Serine + CDP-1,2-dihexadec-9-enoylglycerol -> CMP + 2 H+ + phosphatidylserine dihexadec-9-enoyl  (cytosol_0)
   Genes: 6666666.375241.peg.622

267. Phosphatidylserine decarboxylase (n-C16:1), EC 4.1.1.65
   2 H+ + phosphatidylserine dihexadec-9-enoyl <-> CO2 + phosphatidylethanolamine dihexadec-9enoyl  (cytosol_0)
   Genes: 6666666.375241.peg.621

268. CDP-diacylglycerol synthetase (n-C18:1), EC 2.7.7.41
   CTP + 1,2-dioctadec-11-enoyl-sn-glycerol 3-phosphate <-> PPi + H+ + CDP-1,2-dioctadec-11-enoylglycerol  (cytosol_0)
   Genes: 6666666.375241.peg.1579

269. Phosphatidylserine syntase (n-C18:1), EC 2.7.8.8
   L-Serine + CDP-1,2-dioctadec-11-enoylglycerol -> CMP + 2 H+ + phosphatidylserine dioctadec-11-enoyl  (cytosol_0)

270. Phosphatidylserine decarboxylase (n-C18:1), EC 4.1.1.65
   2 H+ + phosphatidylserine dioctadec-11-enoyl <-> CO2 + phosphatidylethanolamine dioctadec-11-enoyl  (cytosol_0)
   Genes: 6666666.375241.peg.621

271. malonate carboxy lyase biotin independentbiotin dependent, EC 4.1.1.88, 4.1.1.89
   H+ + Malonate -> CO2 + Acetate  (cytosol_0)

272. CDP-diacylglycerol synthetase (n-C16:0), EC 2.7.7.41
   CTP + 1,2-dihexadecanoyl-sn-glycerol 3-phosphate <-> PPi + H+ + CDP-1,2-dihexadecanoylglycerol  (cytosol_0)
   Genes: 6666666.375241.peg.1579

273. Phosphatidylserine syntase (n-C16:0), EC 2.7.8.8
   L-Serine + CDP-1,2-dihexadecanoylglycerol -> CMP + 2 H+ + phosphatidylserine dihexadecanoyl  (cytosol_0)
   Genes: 6666666.375241.peg.622

274. Phosphatidylserine decarboxylase (n-C16:0), EC 4.1.1.65
   2 H+ + phosphatidylserine dihexadecanoyl <-> CO2 + phosphatidylethanolamine dihexadecanoyl  (cytosol_0)
   Genes: 6666666.375241.peg.621

275. Glycolate oxidase
   Glycolate + Ubiquinone-8 -> Glyoxalate + Ubiquinol-8  (cytosol_0)
   Genes: 6666666.375241.peg.1113 or 6666666.375241.peg.1112 or 6666666.375241.peg.1111

276. Nitrous-oxide:(acceptor) oxidoreductase (NO-forming), EC 1.7.99.7
   Quinol + 2 NO <-> H2O + Chinone + Nitrous oxide  (cytosol_0)

277. 4-methyl-trans-pent-2-enoyl-ACP:NAD+ oxidoreductase (A-specific), EC 1.3.1.0
   NADH + H+ + 4-methyl-trans-pent-2-enoyl-ACP -> NAD + 4-methyl-pentanoyl-ACP  (cytosol_0)
   Genes: 6666666.375241.peg.1223 or 6666666.375241.peg.241 or 6666666.375241.peg.792 or 6666666.375241.peg.1223 or 6666666.375241.peg.241 or 6666666.375241.peg.792

278. 4-methyl-pentanoyl-ACP:malonyl-[acyl-carrier-protein] C-acyltransferase (decarboxylating), EC 2.3.1.0
   Malonyl-acyl-carrierprotein- + 4-methyl-pentanoyl-ACP -> CO2 + ACP + 6-methyl-3-oxo-heptanoyl-ACP  (cytosol_0)
   Genes: 6666666.375241.peg.1646 or 6666666.375241.peg.846 or 6666666.375241.peg.334 or 6666666.375241.peg.1764 or 6666666.375241.peg.3673 or 6666666.375241.peg.519 or 6666666.375241.peg.1764 or 6666666.375241.peg.3673 or 6666666.375241.peg.519 or 6666666.375241.peg.1646 or 6666666.375241.peg.846 or 6666666.375241.peg.334 or 6666666.375241.peg.1764 or 6666666.375241.peg.3673 or 6666666.375241.peg.519

279. 6-methyl-3-oxo-heptanoyl-ACP:NADP+ oxidoreductase, EC 1.1.1.0
   NADPH + H+ + 6-methyl-3-oxo-heptanoyl-ACP <-> NADP + 6-methyl-3-hydroxy-heptanoyl-ACP  (cytosol_0)
   Genes: 6666666.375241.peg.341 or 6666666.375241.peg.522 or 6666666.375241.peg.2714 or 6666666.375241.peg.2846 or 6666666.375241.peg.2880 or 6666666.375241.peg.341 or 6666666.375241.peg.522 or 6666666.375241.peg.2714 or 6666666.375241.peg.2846 or 6666666.375241.peg.2880 or 6666666.375241.peg.341 or 6666666.375241.peg.522 or 6666666.375241.peg.2714 or 6666666.375241.peg.2846 or 6666666.375241.peg.2880 or 6666666.375241.peg.341 or 6666666.375241.peg.522 or 6666666.375241.peg.2714 or 6666666.375241.peg.2846 or 6666666.375241.peg.2880

280. 12-methyl-trans-tridec-2-enoyl-ACP:NAD+ oxidoreductase (A-specific), EC 1.3.1.0
   NADH + H+ + 12-methyl-trans-tridec-2-enoyl-ACP -> NAD + 12-methyl-tridecanoyl-ACP  (cytosol_0)
   Genes: 6666666.375241.peg.1223 or 6666666.375241.peg.241 or 6666666.375241.peg.792 or 6666666.375241.peg.1223 or 6666666.375241.peg.241 or 6666666.375241.peg.792

281. 12-methyl-tridecanoyl-ACP:malonyl-[acyl-carrier-protein] C-acyltransferase (decarboxylating), EC 2.3.1.0
   Malonyl-acyl-carrierprotein- + 12-methyl-tridecanoyl-ACP -> CO2 + ACP + 14-methyl-3-oxo-pentadecanoyl-ACP  (cytosol_0)

282. 14-methyl-3-oxo-pentadecanoyl-ACP:NADP+ oxidoreductase, EC 1.1.1.0
   NADPH + H+ + 14-methyl-3-oxo-pentadecanoyl-ACP <-> NADP + 14-methyl-3-hydroxy-pentadecanoyl-ACP  (cytosol_0)
   Genes: 6666666.375241.peg.341 or 6666666.375241.peg.522 or 6666666.375241.peg.2714 or 6666666.375241.peg.2846 or 6666666.375241.peg.2880 or 6666666.375241.peg.341 or 6666666.375241.peg.522 or 6666666.375241.peg.2714 or 6666666.375241.peg.2846 or 6666666.375241.peg.2880 or 6666666.375241.peg.341 or 6666666.375241.peg.522 or 6666666.375241.peg.2714 or 6666666.375241.peg.2846 or 6666666.375241.peg.2880 or 6666666.375241.peg.341 or 6666666.375241.peg.522 or 6666666.375241.peg.2714 or 6666666.375241.peg.2846 or 6666666.375241.peg.2880

283. [Protein]-L-serine epimerase, EC 5.1.1.16
   Protein serine <-> [Protein]-D-serine  (cytosol_0)

284. FACOAL170(ISO), EC 6.2.1.3
   ATP + CoA + fa11 -> PPi + AMP + fa11coa  (cytosol_0)
   Genes: 6666666.375241.peg.3214 or 6666666.375241.peg.3214

285. cyclic 2,3-diphosphoglycerate synthase, EC 4.6.1.-
   ATP + DPG <-> ADP + Phosphate + H+ + cDPG  (cytosol_0)

286. Lysophospholipase L1 (2-acylglycerophosphoethanolamine, n-C18:0) (periplasm), EC 3.1.1.5
   H2O + H+ + L-2-Lysophosphatidylethanolamine -> Glycerophosphoethanolamine + ocdca  (cytosol_0)

287. D glucose 6 phosphate aldose ketose isomerase, EC 5.3.1.9
   D-glucose-6-phosphate <-> D-fructose-6-phosphate  (cytosol_0)
   Genes: 6666666.375241.peg.162

288. ATP:D-fructose 6-phosphotransferase, EC 2.7.1.1, 2.7.1.4
   ATP + D-Fructose <-> ADP + H+ + D-fructose-6-phosphate  (cytosol_0)
   Genes: 6666666.375241.peg.2712

289. beta D fructose 2 6 bisphosphate 2 phosphohydrolase, EC 3.1.3.46
   H2O + D-Fructose 2,6-bisphosphate <-> Phosphate + 2 H+ + D-fructose-6-phosphate  (cytosol_0)
   Genes: 6666666.375241.peg.308 or 6666666.375241.peg.308

290. D mannose 6 phosphate aldose ketose isomerase, EC 5.3.1.8
   D-mannose-6-phosphate <-> D-fructose-6-phosphate  (cytosol_0)
   Genes: 6666666.375241.peg.3546 or 6666666.375241.peg.571

291. Acetyl-CoA:chloramphenicol O3-acetyltransferase, EC 2.3.1.28
   Acetyl-CoA + Chloramphenicol <-> CoA + Chloramphenicol 3-acetate  (cytosol_0)
   Genes: 6666666.375241.peg.61 or 6666666.375241.peg.61

292. S-Methyl-3-phospho-1-thio-D-glycerate phosphohydrolase, EC 3.1.3.14
   H2O + S-Methyl-3-phospho-1-thio-D-glycerate <-> Phosphate + H+ + S-Methyl-1-thio-D-glycerate  (cytosol_0)
   Genes: 6666666.375241.peg.3089

293. Lysolecithin 2,3-acylmutase, EC 5.4.1.1
   3-Lysolecithin <-> 2-Lysolecithin  (cytosol_0)
   Genes: 6666666.375241.peg.1160 or 6666666.375241.peg.2332

294. FACOAL150(ISO), EC 6.2.1.3
   ATP + CoA + fa3 -> PPi + AMP + fa3coa  (cytosol_0)

295. isopentadecanoyl-phosphatidate cytidylyltransferase, EC 2.7.7.41
   CTP + 1,2-diisopentadecanoyl-sn-glycerol 3-phosphate <-> PPi + H+ + CDP-1,2-diisopentadecanoylglycerol  (cytosol_0)
   Genes: 6666666.375241.peg.1579

296. isopentadecanoyl-CDPdiacylglycerol-serine O-phosphatidyltransferase, EC 2.7.8.8
   L-Serine + CDP-1,2-diisopentadecanoylglycerol -> CMP + 2 H+ + Diisopentadecanoylphosphatidylserine  (cytosol_0)

297. isopentadecanoyl-phosphatidylserine decarboxylase, EC 4.1.1.65
   2 H+ + Diisopentadecanoylphosphatidylserine <-> CO2 + Diisopentadecanoylphosphatidylethanolamine  (cytosol_0)
   Genes: 6666666.375241.peg.621

298. Dihydrolipoamide:NAD+ oxidoreductase, EC 1.8.1.4
   NAD + Dihydrolipoamide <-> NADH + H+ + Lipoamide  (cytosol_0)
   Genes: 6666666.375241.peg.2283 or 6666666.375241.peg.3394

299. UDPgalactose D galactosyl 1 4 beta D glucosyl R beta 1 3 galactosyltransferase, EC 2.4.1.179
   UDP-galactose + D-Galactosyl-1,4-beta-D-glucosyl-R <-> UDP + D-Galactosyl-1,3-beta-D-galactosyl-1,4-beta-D-glucosyl-R  (cytosol_0)
   Genes: 6666666.375241.peg.1352

300. Lysophospholipase L2 (2-acylglycerophosphotidate, n-C14:1), EC 3.1.1.5
   H2O + 2-tetradec-7-enoyl-sn-glycerol 3-phosphate -> 2 H+ + Glycerol-3-phosphate + tetradecenoate  (cytosol_0)
   Genes: 6666666.375241.peg.1802

301. Formylmethanofuran:(NAD) oxidoreductase, EC 1.2.99.5
   H2O + NAD + Formylmethanofuran -> NADH + CO2 + Methanofuran  (cytosol_0)

302. 8-methyl-trans-non-2-enoyl-ACP:NAD+ oxidoreductase (A-specific), EC 1.3.1.0
   NADH + H+ + 8-methyl-trans-non-2-enoyl-ACP -> NAD + 8-methyl-nonanoyl-ACP  (cytosol_0)
   Genes: 6666666.375241.peg.1223 or 6666666.375241.peg.241 or 6666666.375241.peg.792 or 6666666.375241.peg.1223 or 6666666.375241.peg.241 or 6666666.375241.peg.792

303. 8-methyl-nonanoyl-ACP:malonyl-[acyl-carrier-protein] C-acyltransferase (decarboxylating), EC 2.3.1.0
   Malonyl-acyl-carrierprotein- + 8-methyl-nonanoyl-ACP -> CO2 + ACP + 10-methyl-3-oxo-undecanoyl-ACP  (cytosol_0)
   Genes: 6666666.375241.peg.1646 or 6666666.375241.peg.846 or 6666666.375241.peg.334 or 6666666.375241.peg.1764 or 6666666.375241.peg.3673 or 6666666.375241.peg.519 or 6666666.375241.peg.1764 or 6666666.375241.peg.3673 or 6666666.375241.peg.519 or 6666666.375241.peg.1646 or 6666666.375241.peg.846 or 6666666.375241.peg.334 or 6666666.375241.peg.1764 or 6666666.375241.peg.3673 or 6666666.375241.peg.519

304. 10-methyl-3-oxo-undecanoyl-ACP:NADP+ oxidoreductase, EC 1.1.1.0
   NADPH + H+ + 10-methyl-3-oxo-undecanoyl-ACP <-> NADP + 10-methyl-3-hydroxy-undecanoyl-ACP  (cytosol_0)
   Genes: 6666666.375241.peg.341 or 6666666.375241.peg.522 or 6666666.375241.peg.2714 or 6666666.375241.peg.2846 or 6666666.375241.peg.2880 or 6666666.375241.peg.341 or 6666666.375241.peg.522 or 6666666.375241.peg.2714 or 6666666.375241.peg.2846 or 6666666.375241.peg.2880 or 6666666.375241.peg.341 or 6666666.375241.peg.522 or 6666666.375241.peg.2714 or 6666666.375241.peg.2846 or 6666666.375241.peg.2880 or 6666666.375241.peg.341 or 6666666.375241.peg.522 or 6666666.375241.peg.2714 or 6666666.375241.peg.2846 or 6666666.375241.peg.2880

305. Undecaprenyl-diphospho-N-acetylmuramoyl-(N-acetylglucosamine)-, EC 6.3.1.2
   ATP + NH3 + Undecaprenyl-diphospho-N-acetylmuramoyl--N-acetylglucosamine-L-ala-D-glu-meso-2-6-diaminopimeloyl-D-ala-D-ala -> ADP + Phosphate + H+ + Undecaprenyl-diphospho-N-acetylmuramoyl-(N-acetylglucosamine)-L-alanyl-D-glutaminyl-meso-2,6-diaminopimeloyl-D-alanyl-D-alanine  (cytosol_0)
   Genes: 6666666.375241.peg.2040

306. adenylate kinase (Inorganic triphosphate)
   AMP + Triphosphate <-> ADP + PPi  (cytosol_0)
   Genes: 6666666.375241.peg.890

307. rxn04133
   H2O + 5-Hydroxyisourate -> CO2 + H+ + Allantoin  (cytosol_0)

308. Nomega Nomega dimethyl L arginine dimethylamidohydrolase, EC 3.5.3.18
   H2O + NG,NG-Dimethyl-L-arginine -> Citrulline + (CH3)2NH  (cytosol_0)
   Genes: 6666666.375241.peg.3168

309. hydrogen peroxide reductase (thioredoxin), EC 1.11.1.-
   H2O2 + trdrd -> 2 H2O + trdox  (cytosol_0)
   Genes: 6666666.375241.peg.3696

310. trans-Octodec-2-enoyl-ACP:NAD+ oxidoreductase (A-specific), EC 1.3.1.0
   NADH + H+ + trans-Octodec-2-enoyl-ACP -> NAD + Octodecanoyl-ACP  (cytosol_0)
   Genes: 6666666.375241.peg.1223 or 6666666.375241.peg.241 or 6666666.375241.peg.792 or 6666666.375241.peg.1223 or 6666666.375241.peg.241 or 6666666.375241.peg.792

311. CDP-diacylglycerol synthetase (n-C14:0), EC 2.7.7.41
   CTP + 1,2-ditetradecanoyl-sn-glycerol 3-phosphate <-> PPi + H+ + CDP-1,2-ditetradecanoylglycerol  (cytosol_0)
   Genes: 6666666.375241.peg.1579

312. Phosphatidylserine syntase (n-C14:0), EC 2.7.8.8
   L-Serine + CDP-1,2-ditetradecanoylglycerol -> CMP + 2 H+ + phosphatidylserine ditetradecanoyl  (cytosol_0)
   Genes: 6666666.375241.peg.622

313. Phosphatidylserine decarboxylase (n-C14:0), EC 4.1.1.65
   2 H+ + phosphatidylserine ditetradecanoyl <-> CO2 + phosphatidylethanolamine ditetradecanoyl  (cytosol_0)
   Genes: 6666666.375241.peg.621

314. S-Alkyl-L-cysteine S-oxide alkyl-sulfenate-lyase, EC 4.4.1.4
   S-Alkyl-L-cysteine S-oxide <-> Dehydroalanine + Alkyl sulfenate  (cytosol_0)
   Genes: 6666666.375241.peg.2812

315. 3-Hydroxy-2-methylpropanoyl-CoA hydrolase, EC 3.1.2.4
   H2O + 3-Hydroxyisobutyryl-CoA <-> CoA + 2 H+ + 3-Hydroxyisobutyrate  (cytosol_0)
   Genes: 6666666.375241.peg.3357

316. 3-Hydroxy-2-methylpropanoate:NAD+ oxidoreductase, EC 1.1.1.31
   NAD + 3-Hydroxyisobutyrate <-> NADH + H+ + 3-Oxo-2-methylpropanoate  (cytosol_0)
   Genes: 6666666.375241.peg.801 or 6666666.375241.peg.3368

317. 2-Methyl-3-oxopropanoate:NAD+ oxidoreductase (CoA-propanoylating), EC 1.2.1.27
   NAD + CoA + 3-Oxo-2-methylpropanoate <-> NADH + CO2 + Propionyl-CoA  (cytosol_0)

318. valerate2.3.1.16
   Acetyl-CoA + Propionyl-CoA <-> 3-Oxovaleryl-CoA + CoA  (cytosol_0)
   Genes: 6666666.375241.peg.3358 or 6666666.375241.peg.803 or 6666666.375241.peg.3358 or 6666666.375241.peg.803

319. valerate1.1.1.35
   (S)-3-hydroxyvaleryl-CoA + NAD <-> 3-Oxovaleryl-CoA + NADH + H+  (cytosol_0)
   Genes: 6666666.375241.peg.801

320. 2 dehydropantoate formaldehyde lyase 3 methyl 2 oxobutanoate forming, EC 2.1.2.11, 4.1.2.12
   2-Dehydropantoate <-> Formaldehyde + 3-Methyl-2-oxobutanoate  (cytosol_0)
   Genes: 6666666.375241.peg.928

321. formaldehyde:NAD+ oxidoreductase (mycothiol-formylating), EC 1.2.1.-, 1.2.1.66
   NAD + Formaldehyde + Mycothiol <-> NADH + H+ + S-Formylmycothiol  (cytosol_0)
   Genes: 6666666.375241.peg.1265

322. 4-(phosphonooxy)threonine:NAD oxidoreductase, EC 1.1.1.262
   NAD + 4-(Phosphonooxy)-threonine <-> NADH + CO2 + 3-Amino-2-oxopropyl phosphate  (cytosol_0)
   Genes: 6666666.375241.peg.511

323. trans-hexaprenyltranstransferase, EC 2.5.1.-, 2.5.1.30
   Isopentenyldiphosphate + all-trans-Hexaprenyl diphosphate -> PPi + H+ + all-trans-Heptaprenyl diphosphate  (cytosol_0)

324. LPS heptose kinase I (LPS core synthesis)
   ATP + heptosyl-heptosyl-kdo2-lipidA -> ADP + 4 H+ + phospho-heptosyl-heptosyl-kdo2-lipidA  (cytosol_0)

325. heptosyltransferase III (LPS core synthesis)
   ADP-L-glycero-D-manno-heptose + phospho-heptosyl-heptosyl-kdo2-lipidA -> ADP + heptosyl-phospho-heptosyl-heptosyl-kdo2-lipidA  (cytosol_0)

326. LPS heptose kinase II (LPS core synthesis)
   ATP + heptosyl-phospho-heptosyl-heptosyl-kdo2-lipidA -> ADP + H+ + phospho-heptosyl-phospho-heptosyl-heptosyl-kdo2-lipidA  (cytosol_0)

327. 3-deoxy-D-manno-octulosonic acid transferase III (LPS core biosynthesis)
   CMP-KDO + phospho-heptosyl-phospho-heptosyl-heptosyl-kdo2-lipidA -> CMP + H+ + kdo-phospho-heptosyl-phospho-heptosyl-heptosyl-kdo2-lipidA  (cytosol_0)

328. rhamnosyltransferase I (LPS core biosynthesis)
   4 H+ + dTDP-rhamnose + kdo-phospho-heptosyl-phospho-heptosyl-heptosyl-kdo2-lipidA -> dTDP + inner core oligosaccharide lipid A  (cytosol_0)

329. glucosyltransferase I (LPS core synthesis)
   UDP-glucose + inner core oligosaccharide lipid A -> UDP + 4 H+ + glucosyl-inner core oligosaccharide lipid A  (cytosol_0)

330. galactosyltransferase I (LPS core synthesis)
   UDP-glucose + glucosyl-inner core oligosaccharide lipid A -> UDP + galactosyl-glucosyl-inner core oligosaccharide lipid A  (cytosol_0)

331. glucosyltransferase II (LPS core synthesis)
   UDP-glucose + galactosyl-glucosyl-inner core oligosaccharide lipid A -> UDP + glucosyl-galactosyl-glucosyl-inner core oligosaccharide lipid A  (cytosol_0)

332. glucosyltransferase III (LPS core synthesis)
   UDP-glucose + glucosyl-galactosyl-glucosyl-inner core oligosaccharide lipid A -> UDP + glucosyl-glucosyl-galactosyl-glucosyl-inner core oligosaccharide lipid A  (cytosol_0)

333. heptosyltransferase IV (LPS core synthesis)
   ADP-L-glycero-D-manno-heptose + glucosyl-glucosyl-galactosyl-glucosyl-inner core oligosaccharide lipid A -> ADP + core oligosaccharide lipid A  (cytosol_0)

334. Chorismate mutase I
   Chorismate -> Prephenate  (cytosol_0)
   Genes: 6666666.375241.peg.2050

335. ACP hydrolase
   H2O + Dodecanoyl-ACP -> ddca + ACP  (cytosol_0)

336. rxn05761_c0
   H2O + Myristoyl-ACP -> Myristic acid + ACP  (cytosol_0)

337. malateligase
   ATP + CoA + L-Malate -> ADP + Phosphate + Malyl-CoA  (cytosol_0)

338. PHB synthase
   (S)-3-Hydroxybutyryl-CoA -> Polyhydroxybutyrate + CoA  (cytosol_0)

339. valerate1.3.99
   FAD + H+ + Valeryl-CoA -> FADH2 + trans-pent-2-enoyl-CoA  (cytosol_0)

340. valerate4.2.1.17
   H2O + trans-pent-2-enoyl-CoA -> (S)-3-hydroxyvaleryl-CoA  (cytosol_0)
   Genes: 6666666.375241.peg.2394 or 6666666.375241.peg.3708 or 6666666.375241.peg.961 or 6666666.375241.peg.2394 or 6666666.375241.peg.3708 or 6666666.375241.peg.961 or 6666666.375241.peg.2394 or 6666666.375241.peg.3708 or 6666666.375241.peg.961 or 6666666.375241.peg.2394 or 6666666.375241.peg.3708 or 6666666.375241.peg.961

341. PHV synthase
   (S)-3-hydroxyvaleryl-CoA -> PHV + CoA  (cytosol_0)

342. 2-Methylpropanoyl-CoA CoA-carbonylmutase, EC 5.4.99.13
   Isobutyryl-CoA <-> Butyryl-CoA  (cytosol_0)
   Genes: 6666666.375241.peg.2743

343. Deoxylimonate A-ring-lactonohydrolase, EC 3.1.1.46
   H2O + Deoxylimonate <-> H+ + Deoxylimononic acid D-ring-lactone  (cytosol_0)
   Genes: 6666666.375241.peg.3504

344. rxn03463, EC 2.4.99.8
   CMP-N-acetylneuraminate + GT1a <-> CMP + H+ + GQ1  (cytosol_0)
   Genes: 6666666.375241.peg.3811

345. Acylneuraminyl hydrolase, EC 3.2.1.18
   Neu5Ac + GT1b <-> H2O + GQ1  (cytosol_0)

346. rxn11940
   H2O + NAD + Mg-Protoporphyrin IX 13-monomethyl ester <-> NADH + H+ + 13(1)-Hydroxy-Mg-protoporphyrin IX 13-monomethyl ester  (cytosol_0)
   Genes: 6666666.375241.peg.3515

347. rxn11941
   NAD + 13(1)-Hydroxy-Mg-protoporphyrin IX 13-monomethyl ester <-> NADH + H+ + 13(1)-Oxo-Mg-protoporphyrin IX 13-monomethyl ester  (cytosol_0)
   Genes: 6666666.375241.peg.3515

348. rxn11942
   NAD + 13(1)-Oxo-Mg-protoporphyrin IX 13-monomethyl ester <-> NADH + 2 H+ + Divinylprotochlorophyllide  (cytosol_0)
   Genes: 6666666.375241.peg.3515

349. Formate:dihydrofolate ligase (ADP-forming), EC 6.3.4.17
   ATP + Formate + Dihydrofolate <-> ADP + Phosphate + 10-Formyldihydrofolate  (cytosol_0)
   Genes: 6666666.375241.peg.2275

350. Branched chain acyl CoA dehydrogenase, EC 1.3.99.12
   FADH2 + Tiglyl-CoA -> FAD + H+ + 2-Methylbutyryl-CoA  (cytosol_0)
   Genes: 6666666.375241.peg.3356

351. rxn03185, EC 2.4.99.8
   CMP-N-acetylneuraminate + GD1a <-> CMP + H+ + GT1b  (cytosol_0)
   Genes: 6666666.375241.peg.3811

352. ATP:[protein]-L-tyrosine O-phosphotransferase (receptor-type), EC 2.7.10.1, 2.7.10.2, 2.7.12.1
   ATP + Protein tyrosine <-> ADP + Protein tyrosine phosphate  (cytosol_0)
   Genes: 6666666.375241.peg.3826

353. Styrene-oxide isomerase, EC 5.3.99.7
   Styrene oxide <-> alpha-Tolualdehyde  (cytosol_0)
   Genes: 6666666.375241.peg.1952

354. L-Serine hydro-lyase (adding homocysteine), EC 4.2.1.22
   L-Serine + Selenohomocysteine <-> H2O + Selenocystathionine  (cytosol_0)
   Genes: 6666666.375241.peg.3012

355. rxn06750, EC 2.4.99.8
   CMP-N-acetylneuraminate + GM2 <-> CMP + H+ + GD2  (cytosol_0)
   Genes: 6666666.375241.peg.3811

356. CMP N acetylneuraminate alpha N acetylneuraminyl 2 3 beta D galactoside alpha 2 8 N acetylneuraminyltransferase, EC 2.4.99.8
   CMP-N-acetylneuraminate + alpha-N-Acetylneuraminyl-2,3-beta-D-galactosyl-R <-> CMP + H+ + alpha-N-Acetylneuraminyl-2,8-alpha-N-acetylneuraminyl-2,3-beta-D- galactosyl-R  (cytosol_0)
   Genes: 6666666.375241.peg.3811

357. rxn00847, EC 1.1.99.8
   Pyrroloquinoline-quinone + Methanol -> Formaldehyde + PQQH2  (cytosol_0)
   Genes: 6666666.375241.peg.98 or 6666666.375241.peg.2593

358. rxn06759, EC 2.4.99.8
   CMP-N-acetylneuraminate + GM1 <-> CMP + H+ + GD1b  (cytosol_0)
   Genes: 6666666.375241.peg.3811

359. Amylomaltase (maltohexaose), EC 2.4.1.25
   Maltose + Maltohexaose <-> D-Glucose + Maltoheptaose  (cytosol_0)
   Genes: 6666666.375241.peg.2669

360. D glucose aldose ketose isomerase, EC 5.3.1.5
   D-Glucose <-> D-Fructose  (cytosol_0)
   Genes: 6666666.375241.peg.162

361. rxn5.1.99.1_c0
   Ethylmalonyl-CoA -> Methylsuccinyl-CoA
   Genes: 6666666.375241.peg.2831

362. rxn5.4.99.2_c0
   D-methylmalonyl-CoA -> Succinyl-CoA  (cytosol_0)
   Genes: 6666666.375241.peg.1497

363. rxn2.7.1.165_c0
   ATP + Glycerate -> ADP + Phosphate + 2-Phospho-D-glycerate  (cytosol_0)
   Genes: 6666666.375241.peg.3060

364. ATP
   H2O + ATP -> ADP + Phosphate + H+  (cytosol_0)

365. NADH
   NADH + 0.5 O2 + H+ -> H2O + NAD  (cytosol_0)

366. NADPH
   NADPH + 0.5 O2 + H+ -> H2O + NADP  (cytosol_0)

367. Malonyl-CoA:anthranilate N-malonyltransferase, EC 2.3.1.113
   Malonyl-CoA + Anthranilate <-> CoA + N-Malonylanthranilate  (cytosol_0)

368. biotin-carboxyl-carrier-protein:carbon-dioxide ligase (ADP-forming), EC 6.3.4.14
   ATP + H2CO3 + Holo-[carboxylase] <-> ADP + Phosphate + H+ + Carboxybiotin-carboxyl-carrier protein  (cytosol_0)
   Genes: 6666666.375241.peg.375 or 6666666.375241.peg.376

369. Acetyl-CoA:carbon-dioxide ligase (ADP-forming), EC 6.4.1.2
   Acetyl-CoA + Carboxybiotin-carboxyl-carrier protein -> Malonyl-CoA + Holo-[carboxylase]  (cytosol_0)

370. glycogen synthase (ADPGlc), EC 2.4.1.21
   ADPglucose + glycogen(n-1) <-> ADP + Glycogen  (cytosol_0)
   Genes: 6666666.375241.peg.2670

371. 1 4 alpha glucan branching enzyme
   Phosphate + Glycogen <-> Glucose-1-phosphate + glycogen(n-1)  (cytosol_0)
   Genes: 6666666.375241.peg.2674

372. 2-Acetolactate pyruvate-lyase (carboxylating), EC 2.2.1.6
   TPP + ALCTT <-> Pyruvate + 2-Hydroxyethyl-ThPP  (cytosol_0)
   Genes: 6666666.375241.peg.2847 or 6666666.375241.peg.2847 or 6666666.375241.peg.2848

373. 4-hydroxy-tetrahydropicolinate synthase
   Pyruvate + L-Aspartate4-semialdehyde -> (2S,4S)-4-Hydroxy-2,3,4,5-tetrahydrodipicolinate + H2O  (cytosol_0)
   Genes: 6666666.375241.peg.214

374. 4-hydroxy-tetrahydropicolinate reductase
   (2S,4S)-4-Hydroxy-2,3,4,5-tetrahydrodipicolinate + NADH + H+ <-> H2O + NAD + tetrahydrodipicolinate  (cytosol_0)
   Genes: 6666666.375241.peg.2981

375. (S)-2-Aceto-2-hydroxybutanoate pyruvate-lyase (carboxylating), EC 2.2.1.6
   2-Oxobutyrate + 2-Hydroxyethyl-ThPP <-> TPP + 2-Aceto-2-hydroxybutanoate  (cytosol_0)
   Genes: 6666666.375241.peg.2847 or 6666666.375241.peg.2848 or 6666666.375241.peg.2847

376. Cystathionine L-homocysteine-lyase (deaminating), EC 4.4.1.8
   H2O + Cystathionine -> NH3 + Pyruvate + Homocysteine  (cytosol_0)
   Genes: 6666666.375241.peg.2812

377. L-Serine hydro-lyase (adding homocysteine), EC 4.2.1.22
   L-Serine + Homocysteine <-> H2O + Cystathionine  (cytosol_0)
   Genes: 6666666.375241.peg.3012 or 6666666.375241.peg.3012